lysinedegradationII in an organism or community that the file does not name
Subsystem of PlantCoreMetabolism v1.3.0 (cropsinsilico/tissue-specific-FBA-models), a genome-scale metabolic model of an organism or community that the file does not name. It holds 6 reactions.

- NAD + Allysine + H2O => NADH + CPD-468 + 2 H+ in the c1. ALLYSINE-DEHYDROG-RXN:NIL (EC 1.2.1.31), no gene assigned.
- 2-KETOGLUTARATE + CPD-468 => 2K-ADIPATE + L-Glutamate in the c1. 2-AMINOADIPATE-AMINOTRANSFERASE-RXN:2-aminoadipate aminotransferase (EC 2.6.1.39), no gene assigned.
- CO-A + 2K-ADIPATE + NAD => CARBON-DIOXIDE + NADH + GLUTARYL-COA in the m1. 2-KETO-ADIPATE-DEHYDROG-RXN:NIL, no gene assigned.
- Allysine + NAD + H2O => CPD-468 + NADH + 2 H+ in the c2. ALLYSINE-DEHYDROG-RXN:NIL (EC 1.2.1.31), no gene assigned.
- 2-KETOGLUTARATE + CPD-468 => 2K-ADIPATE + L-Glutamate in the c2. 2-AMINOADIPATE-AMINOTRANSFERASE-RXN:2-aminoadipate aminotransferase (EC 2.6.1.39), no gene assigned.
- CO-A + 2K-ADIPATE + NAD => CARBON-DIOXIDE + NADH + GLUTARYL-COA in the m2. 2-KETO-ADIPATE-DEHYDROG-RXN:NIL, no gene assigned.